# Cardiolipin Biosynthesis CL(8:0/15:0/16:0/22:0) (SMP0677823)

Organism: Rattus norvegicus
Category: Metabolite Pathway / Metabolic
Propagated by homology from SMP0231678

## Summary
Cardiolipin (CL) is an important component of the inner mitochondrial membrane where it constitutes about 20% of the total lipid composition. It is essential for the optimal function of numerous enzymes that are involved in mitochondrial energy metabolism (Wikipedia). Cardiolipin biosynthesis occurs mainly in the mitochondria, but there also exists an alternative synthesis route for CDP-diacylglycerol that takes place in the endoplasmic reticulum. This second route may supplement this pathway. All membrane-localized enzymes are coloured dark green in the image. First, dihydroxyacetone phosphate (or glycerone phosphate) from glycolysis is used by the cytosolic enzyme glycerol-3-phosphate dehydrogenase [NAD(+)] to synthesize sn-glycerol 3-phosphate. Second, the mitochondrial outer membrane enzyme glycerol-3-phosphate acyltransferase esterifies an acyl-group to the sn-1 position of sn-glycerol 3-phosphate to form 1-acyl-sn-glycerol 3-phosphate (lysophosphatidic acid or LPA). Third, the enzyme 1-acyl-sn-glycerol-3-phosphate acyltransferase converts LPA into phosphatidic acid (PA or 1,2-diacyl-sn-glycerol 3-phosphate) by esterifying an acyl-group to the sn-2 position of the glycerol backbone. PA is then transferred to the inner mitochondrial membrane to continue cardiolipin synthesis. Fourth, magnesium-dependent phosphatidate cytidylyltransferase catalyzes the conversion of PA into CDP-diacylglycerol. Fifth, CDP-diacylglycerol--glycerol-3-phosphate 3-phosphatidyltransferase synthesizes phosphatidylglycerophosphate (PGP). Sixth, phosphatidylglycerophosphatase and protein-tyrosine phosphatase dephosphorylates PGP to form phosphatidylglycerol (PG). Last, cardiolipin synthase catalyzes the synthesis of cardiolipin by transferring a phosphatidyl group from a second CDP-diacylglycerol to PG. It requires a divalent metal cation cofactor.

## References
PMID 15057822, PMID 22673903, PMID 15489334, PMID 15632090